# ABC transporters - Paracoccus sp. AK26
KEGG pathway paak02010
Organism: Paracoccus sp. AK26 (Prokaryotes > Bacteria > Alphaproteobacteria > Paracoccus)
Projected from a reference pathway through KEGG orthologs, so not all of it need apply to this organism.
Class: Environmental Information Processing > Membrane transport

## Interactions and regulation (reference wiring, genes placed by orthology)
  Sulfate/Thiosulfate is linked to the complex of cysA/FIU66_07025 [cysA] + cysW + cysT + FIU66_07030 [cysP] (relation type not given).
  Orthophosphate is linked to the complex of FIU66_00525 [pstB] + pstA + pstC + FIU66_00510 [pstS] (relation type not given).
  Capsular polysaccharide is linked to the complex of FIU66_08955 [kpsT] + FIU66_08950 [kpsE] (relation type not given).
  4-Amino-5-hydroxymethyl-2-methylpyrimidine/N-Formyl-4-amino-5-aminomethyl-2-methylpyrimidine is linked to the complex of FIU66_14090 [thiX] + FIU66_14080 [thiY] (relation type not given).
  Spermidine/Putrescine is linked to the complex of FIU66_08240 [potA]/FIU66_12085 [potA] + FIU66_08250 [potB]/FIU66_12080 [potB] + FIU66_08245 [potC]/FIU66_12075 [potC] + FIU66_05685 [potD]/FIU66_12090 [potD] (relation type not given).
  Thiamine is linked to the complex of thiQ + FIU66_00490 [thiP] + FIU66_00495 [thiB] (relation type not given).
  Fe3+ is linked to the complex of FIU66_17560 [afuC]/FIU66_06645 [afuC] + FIU66_17570 [afuB] + FIU66_17565 [afuA] (relation type not given).
  Molybdate is linked to the complex of modC + modB + modA (relation type not given).
  L-Amino acid is linked to the complex of FIU66_10770 [aapP] + FIU66_10775 [aapM] + FIU66_10780 [aapQ] + FIU66_10785 [aapJ] (relation type not given).
  Lipoprotein is linked to the complex of FIU66_09105 [lolD] + FIU66_09110 [lolC_E_F] (relation type not given).
  L-Arginine/L-Ornithine is linked to the complex of FIU66_14435 [aotP] + FIU66_14450 [aotQ] + FIU66_14445 [aotM] + FIU66_14455 [aotJ] (relation type not given).
  S-Methyl-L-cysteine is linked to the complex of FIU66_00115 [yxeO] + FIU66_00110 [yxeN] + FIU66_00105 [yxeM] (relation type not given).
  Lipopolysaccharide is linked to the complex of lptB + lptG + lptF (relation type not given).
  Heme is linked to the complex of ccmA + ccmB + FIU66_04345 [ccmC] (relation type not given).
  Maltose/Maltodextrin is linked to ugpC/FIU66_14195 [malK]/FIU66_04495 [malK] (relation type not given).
  Betaine/Choline/L-Proline is linked to the complex of choV + choW + choX/FIU66_09745 [proX] (relation type not given).
  Betaine/Choline/L-Proline is linked to the complex of FIU66_13015 [opuA] + FIU66_13010 [opuBD]/FIU66_13020 [opuBD] + FIU66_13005 [opuC] (relation type not given).
  Galactose oligosaccharide/Cyclomaltodextrin/Maltodextrin is linked to ugpC/FIU66_14195 [malK]/FIU66_04495 [malK] (relation type not given).
  Hydroxyproline is linked to the complex of FIU66_17610 [lhpP] + FIU66_17605 [lhpM] + FIU66_17595 [lhpO] + FIU66_17600 [lhpN] (relation type not given).
  L-Valine/L-Leucine/L-Isoleucine is linked to the complex of FIU66_10260 [livF] group (FIU66_10260 [livF], FIU66_16770 [livF], FIU66_00255 [livF], FIU66_07085 [livF]) + FIU66_10255 [livG] group (FIU66_10255 [livG], FIU66_16765 [livG], FIU66_00280 [livG], FIU66_07090 [livG]) + FIU66_10270 [livM] group (FIU66_10270 [livM], FIU66_16760 [livM], FIU66_00265 [livM], FIU66_07075 [livM]) + FIU66_10265 [livH] group (FIU66_10265 [livH], FIU66_16755 [livH], FIU66_00270 [livH], FIU66_07080 [livH]) + FIU66_10250 [livK] group (FIU66_10250 [livK], FIU66_16750 [livK], FIU66_07095 [livK], FIU66_00260 [livK]) (relation type not given).
  Melibiose/Raffinose/Isomaltotriose is linked to the complex of ugpC + FIU66_17080 [msmG]/FIU66_14205 [msmG] + FIU66_17085 [msmF]/FIU66_14210 [msmF] + FIU66_17090 [msmE]/FIU66_14215 [msmE] (relation type not given).
  Mannitol/D-Sorbitol is linked to the complex of ugpC/FIU66_14195 [malK]/FIU66_04495 [malK] + FIU66_04490 [smoG] + FIU66_04485 [smoF] + FIU66_04480 [smoE] (relation type not given).
  Urea is linked to the complex of urtE/FIU66_05125 [urtE] + urtD/FIU66_05130 [urtD] + urtC/FIU66_05135 [urtC] + urtB/FIU66_05140 [urtB] + urtA/FIU66_05145 [urtA] (relation type not given).
  Sucrose/Maltose/alpha,alpha-Trehalose is linked to the complex of FIU66_13465 [aglE] + ugpC + FIU66_13455 [aglG] + FIU66_13460 [aglF] (relation type not given).
  Oligopeptide is linked to the complex of FIU66_06405 [oppF] + FIU66_06410 [oppD] + FIU66_06415 [oppC] + oppB + FIU66_06425 [oppA] (relation type not given).
  Dipeptide/Heme/5-Aminolevulinate is linked to the complex of FIU66_14190 [dppF] + FIU66_14185 [dppD] + FIU66_14180 [dppC] + FIU66_14175 [dppB] + FIU66_14170 [dppA] (relation type not given).
  alpha,alpha-Trehalose/Maltose is linked to ugpC/FIU66_14195 [malK]/FIU66_04495 [malK] (relation type not given).
  Cellobiose is linked to ugpC (relation type not given).
  alpha-1,5-L-Arabinobiose/alpha-1,5-L-Arabinotriose/alpha-1,5-L-Arabinotetraose is linked to ugpC (relation type not given).
  Chitobiose is linked to ugpC (relation type not given).
  Phospholipid is linked to the complex of FIU66_07430 [mlaF] + FIU66_07435 [mlaE] + FIU66_02460 [mlaC] + FIU66_06365 [mlaD] (relation type not given).
  Coelichelin/Fe-enterobactin is linked to the complex of FIU66_00190 [fagD] + FIU66_00185 [fepD] + FIU66_00175 [fepC] + FIU66_00180 [fepG] (relation type not given).
  D-Glucose/D-Mannose is linked to the complex of ugpC + FIU66_14575 [gtsC] + FIU66_14580 [gtsB] + FIU66_14585 [gtsA] (relation type not given).
  Adenosine/Inosine/Uridine is linked to the complex of FIU66_11350 [bmpA]/FIU66_02965 [bmpA] + FIU66_11370 [nupC]/FIU66_02970 [nupC] + FIU66_11355 [nupA]/FIU66_02980 [nupA] + FIU66_11365 [nupB]/FIU66_02975 [nupB] (relation type not given).
  Zinc cation is linked to the complex of FIU66_03830 [znuC] + FIU66_03825 [znuB] + FIU66_12205 [znuA]/FIU66_03840 [znuA] (relation type not given).
  Fe2+/Manganese is linked to the complex of FIU66_05850 [sitB] + FIU66_05840 [sitD] + FIU66_05845 [sitC] + FIU66_05855 [sitA] (relation type not given).
  AI-2/D-Ribose/D-Xylose is linked to the complex of FIU66_16945 [rbsA]/FIU66_03515 [rbsA]/FIU66_05095 [rbsA] + FIU66_16940 [rbsC]/FIU66_03510 [rbsC]/FIU66_05100 [rbsC] + FIU66_16935 [rbsB]/FIU66_03505 [rbsB]/FIU66_05090 [rbsB] (relation type not given).
  D-Galactofuranose is linked to the complex of FIU66_12025 [ytfQ]/FIU66_14795 [ytfQ] + FIU66_12020 [ytfR]/FIU66_14790 [ytfR] + yjfF group (yjfF, FIU66_12015 [ytfT], FIU66_14780 [ytfT], FIU66_14785 [ytfT]) (relation type not given).
  Biotin is linked to the complex of FIU66_12100 [bioN] + FIU66_12105 [bioM] + FIU66_12095 [bioY]/FIU66_13100 [bioY] (relation type not given).
  D-Fructose is linked to the complex of FIU66_08425 [frcA] + FIU66_08430 [frcC] + FIU66_08435 [frcB] (relation type not given).
  Erythritol is linked to the complex of FIU66_09045 [eryE] + FIU66_09050 [eryF] + FIU66_09055 [eryG] (relation type not given).
  Biotin is linked to FIU66_12095 [bioY]/FIU66_13100 [bioY] (relation type not given).
  sn-Glycerol 3-phosphate is linked to the complex of FIU66_09245 [ugpC] + ugpE + ugpA + ugpB (relation type not given).
  myo-Inositol is linked to the complex of FIU66_01050 [inositol transport system ATP-binding protein] + FIU66_01045 [inositol transport system permease protein] + FIU66_01040 [inositol transport system substrate-binding protein]/FIU66_01055 [inositol transport system substrate-binding protein] (relation type not given).
  Glycerol is linked to the complex of FIU66_07990 [glpS] + FIU66_08005 [glpQ] + FIU66_08000 [glpP] + FIU66_08015 [glpV] + FIU66_07995 [glpT] (relation type not given).

## Genes
  FIU66_07030: sulfate ABC transporter substrate-binding protein [K02048]
  FIU66_09455: sulfate ABC transporter substrate-binding protein [K23163]
  cysT (FIU66_09460): sulfate ABC transporter permease subunit CysT [K02046]
  cysT (FIU66_07035): sulfate ABC transporter permease subunit CysT [K02046]
  cysW (FIU66_09465): sulfate ABC transporter permease subunit CysW [K02047]
  cysW (FIU66_07040): sulfate ABC transporter permease subunit CysW [K02047]
  cysA (FIU66_09470): sulfate ABC transporter ATP-binding protein [K02045; EC 7.3.2.3]
  FIU66_07025: sulfate/molybdate ABC transporter ATP-binding protein [K02045; EC 7.3.2.3]
  FIU66_14080: ABC transporter ATP-binding protein [K15598]
  FIU66_14090: ABC transporter permease [K15599]
  modA (FIU66_05525): molybdate ABC transporter substrate-binding protein [K02020]
  modB (FIU66_05530): molybdate ABC transporter permease subunit [K02018]
  modC (FIU66_05535): molybdenum ABC transporter ATP-binding protein [K02017; EC 7.3.2.5]
  FIU66_17565: Fe(3+) ABC transporter substrate-binding protein [K02012]
  FIU66_17570: iron ABC transporter permease [K02011]
  FIU66_17560: ABC transporter ATP-binding protein [K02010; EC 7.2.2.7]
  FIU66_06645: ABC transporter ATP-binding protein [K02010; EC 7.2.2.7]
  FIU66_00495: thiamine ABC transporter substrate binding subunit [K02064]
  FIU66_00490: thiamine/thiamine pyrophosphate ABC transporter permease ThiP [K02063]
  thiQ (FIU66_00485): thiamine ABC transporter ATP-binding protein [K02062; EC 7.6.2.15]
  FIU66_05685: extracellular solute-binding protein [K11069]
  FIU66_12090: extracellular solute-binding protein [K11069]
  FIU66_08245: ABC transporter permease [K11070]
  FIU66_12075: ABC transporter permease [K11070]
  FIU66_08250: ABC transporter permease [K11071]
  FIU66_12080: ABC transporter permease [K11071]
  FIU66_08240: ABC transporter ATP-binding protein [K11072; EC 7.6.2.11]
  FIU66_12085: ABC transporter ATP-binding protein [K11072; EC 7.6.2.11]
  FIU66_09745: choline ABC transporter substrate-binding protein [K02002]
  choX (FIU66_11160): choline ABC transporter substrate-binding protein [K02002]
  choW (FIU66_09750): choline ABC transporter permease subunit [K02001]
  choV (FIU66_09755): choline ABC transporter ATP-binding protein [K02000; EC 7.6.2.9]
  FIU66_13005: ABC transporter substrate-binding protein [K05845]
  FIU66_13010: ABC transporter permease [K05846]
  FIU66_13020: ABC transporter permease [K05846]
  FIU66_13015: ABC transporter ATP-binding protein [K05847; EC 7.6.2.9]
  ugpC (FIU66_14530): sn-glycerol-3-phosphate ABC transporter ATP-binding protein UgpC [K10111; EC 7.5.2.-]
  FIU66_14195: ABC transporter ATP-binding protein [K10111; EC 7.5.2.-]
  FIU66_04495: ABC transporter ATP-binding protein [K10111; EC 7.5.2.-]
  ugpC (FIU66_14570): sn-glycerol-3-phosphate ABC transporter ATP-binding protein UgpC [K10112; EC 7.5.2.-]
  FIU66_17090: carbohydrate ABC transporter substrate-binding protein [K10117]
  FIU66_14215: carbohydrate ABC transporter substrate-binding protein [K10117]
  FIU66_17085: sugar ABC transporter permease [K10118]
  FIU66_14210: sugar ABC transporter permease [K10118]
  FIU66_17080: carbohydrate ABC transporter permease [K10119]
  FIU66_14205: carbohydrate ABC transporter permease [K10119]
  FIU66_04480: sugar ABC transporter substrate-binding protein [K10227]
  FIU66_04485: sugar ABC transporter permease [K10228]
  FIU66_04490: carbohydrate ABC transporter permease [K10229]
  FIU66_13465: carbohydrate ABC transporter substrate-binding protein [K10232]
  FIU66_13460: sugar ABC transporter permease [K10233]
  FIU66_13455: carbohydrate ABC transporter permease [K10234]
  ugpC (FIU66_13445): sn-glycerol-3-phosphate ABC transporter ATP-binding protein UgpC [K10235]
  ugpC (FIU66_17060): sn-glycerol-3-phosphate ABC transporter ATP-binding protein UgpC [K10235]
  FIU66_12060: sugar ABC transporter substrate-binding protein [K10546]
  FIU66_12065: sugar ABC transporter substrate-binding protein [K10546]
  FIU66_12050: sugar ABC transporter permease [K10547]
  FIU66_12055: ATP-binding cassette domain-containing protein [K10548; EC 7.5.2.-]
  FIU66_02460: ABC transporter substrate-binding protein [K07323]
  FIU66_06365: outer membrane lipid asymmetry maintenance protein MlaD [K02067]
  FIU66_07435: ABC transporter permease [K02066]
  FIU66_07430: ATP-binding cassette domain-containing protein [K02065]
  FIU66_11350: BMP family ABC transporter substrate-binding protein [K07335]
  FIU66_02965: BMP family ABC transporter substrate-binding protein [K07335]
  FIU66_11365: ABC transporter permease [K23535]
  FIU66_02975: ABC transporter permease [K23535]
  FIU66_11370: ABC transporter permease [K23536]
  FIU66_02970: ABC transporter permease [K23536]
  FIU66_11355: ABC transporter ATP-binding protein [K23537]
  FIU66_02980: ABC transporter ATP-binding protein [K23537]
  FIU66_14585: carbohydrate ABC transporter substrate-binding protein [K17315]
  FIU66_14580: sugar ABC transporter permease [K17316]
  FIU66_14575: carbohydrate ABC transporter permease [K17317]
  FIU66_16935: substrate-binding domain-containing protein [K10439]
  FIU66_03505: substrate-binding domain-containing protein [K10439]
  FIU66_05090: substrate-binding domain-containing protein [K10439]
  FIU66_16940: ABC transporter permease [K10440]
  FIU66_03510: ABC transporter permease [K10440]
  FIU66_05100: ABC transporter permease [K10440]
  FIU66_16945: sugar ABC transporter ATP-binding protein [K10441; EC 7.5.2.7]
  FIU66_03515: sugar ABC transporter ATP-binding protein [K10441; EC 7.5.2.7]
  FIU66_05095: sugar ABC transporter ATP-binding protein [K10441; EC 7.5.2.7]
  rbsD (FIU66_10300): D-ribose pyranase [K06726; EC 5.4.99.62]
  FIU66_12025: ABC transporter substrate-binding protein [K23508]
  FIU66_14795: ABC transporter substrate-binding protein [K23508]
  yjfF (FIU66_12010): sugar ABC transporter permease YjfF [K23509]
  FIU66_12015: ABC transporter permease [K23509]
  FIU66_14780: ABC transporter permease [K23509]
  FIU66_14785: ABC transporter permease [K23509]
  FIU66_12020: sugar ABC transporter ATP-binding protein [K10820; EC 7.5.2.9]
  FIU66_14790: sugar ABC transporter ATP-binding protein [K10820; EC 7.5.2.9]
  FIU66_08435: sugar ABC transporter substrate-binding protein [K10552]
  FIU66_08430: ABC transporter permease [K10553]
  FIU66_08425: sugar ABC transporter ATP-binding protein [K10554]
  FIU66_09055: D-ribose ABC transporter substrate-binding protein [K17202]
  FIU66_09050: ABC transporter permease [K17203]
  FIU66_09045: sugar ABC transporter ATP-binding protein [K17204]
  FIU66_01040: sugar ABC transporter substrate-binding protein [K17213]
  FIU66_01055: sugar ABC transporter substrate-binding protein [K17213]
  FIU66_01045: ABC transporter permease [K17214]
  FIU66_01050: sugar ABC transporter ATP-binding protein [K17215]
  FIU66_08015: carbohydrate ABC transporter substrate-binding protein [K17321]
  FIU66_08000: sugar ABC transporter permease [K17322]
  FIU66_08005: carbohydrate ABC transporter permease [K17323]
  FIU66_07990: ABC transporter ATP-binding protein [K17324]
  FIU66_07995: ABC transporter ATP-binding protein [K17325]
  ugpB (FIU66_09230): sn-glycerol-3-phosphate ABC transporter substrate-binding protein UgpB [K05813]
  ugpA (FIU66_09235): sn-glycerol-3-phosphate ABC transporter permease UgpA [K05814]
  ugpE (FIU66_09240): sn-glycerol-3-phosphate ABC transporter permease UgpE [K05815]
  FIU66_09245: sn-glycerol-3-phosphate import ATP-binding protein UgpC [K05816; EC 7.6.2.10]
  FIU66_00510: phosphonate ABC transporter substrate-binding protein [K02040]
  pstC (FIU66_00515): phosphate ABC transporter permease subunit PstC [K02037]
  pstA (FIU66_00520): phosphate ABC transporter permease PstA [K02038]
  FIU66_00525: phosphate ABC transporter ATP-binding protein [K02036; EC 7.3.2.1]
  FIU66_10785: amino acid ABC transporter substrate-binding protein [K09969]
  FIU66_10780: ABC transporter permease subunit [K09970]
  FIU66_10775: amino acid ABC transporter permease [K09971]
  FIU66_10770: amino acid ABC transporter ATP-binding protein [K09972; EC 7.4.2.1]
  FIU66_00105: amino acid ABC transporter substrate-binding protein [K16961]
  FIU66_00110: amino acid ABC transporter permease [K16962]
  FIU66_00115: amino acid ABC transporter ATP-binding protein [K16963]
  FIU66_14455: transporter substrate-binding domain-containing protein [K10022]
  FIU66_14445: ABC transporter permease [K10023]
  FIU66_14450: ABC transporter permease [K10024]
  FIU66_14435: ATP-binding cassette domain-containing protein [K10025; EC 7.4.2.1]
  FIU66_17610: transporter substrate-binding domain-containing protein [K23061]
  FIU66_17605: amino acid ABC transporter permease [K23062]
  FIU66_17600: amino acid ABC transporter permease [K23063]
  FIU66_17595: amino acid ABC transporter ATP-binding protein [K23064; EC 7.4.2.1]
  FIU66_10250: branched-chain amino acid ABC transporter substrate-binding protein [K01999]
  FIU66_16750: ABC transporter substrate-binding protein [K01999]
  FIU66_07095: ABC transporter substrate-binding protein [K01999]
  FIU66_00260: ABC transporter substrate-binding protein [K01999]
  FIU66_10265: branched-chain amino acid ABC transporter permease [K01997]
  FIU66_16755: branched-chain amino acid ABC transporter permease [K01997]
  FIU66_00270: branched-chain amino acid ABC transporter permease [K01997]
  FIU66_07080: branched-chain amino acid ABC transporter permease [K01997]
  FIU66_10270: branched-chain amino acid ABC transporter permease [K01998]
  FIU66_16760: branched-chain amino acid ABC transporter permease [K01998]
  FIU66_00265: branched-chain amino acid ABC transporter permease [K01998]
  FIU66_07075: branched-chain amino acid ABC transporter permease [K01998]
  FIU66_10255: ABC transporter ATP-binding protein [K01995]
  FIU66_16765: ABC transporter ATP-binding protein [K01995]
  FIU66_00280: ABC transporter ATP-binding protein [K01995]
  FIU66_07090: ABC transporter ATP-binding protein [K01995]
  FIU66_10260: ABC transporter ATP-binding protein [K01996]
  FIU66_16770: ABC transporter ATP-binding protein [K01996]
  FIU66_00255: ABC transporter ATP-binding protein [K01996]
  FIU66_07085: ABC transporter ATP-binding protein [K01996]
  urtA (FIU66_12840): urea ABC transporter substrate-binding protein [K11959]
  FIU66_05145: urea ABC transporter substrate-binding protein [K11959]
  urtB (FIU66_12845): urea ABC transporter permease subunit UrtB [K11960]
  FIU66_05140: branched-chain amino acid ABC transporter permease [K11960]
  urtC (FIU66_12850): urea ABC transporter permease subunit UrtC [K11961]
  FIU66_05135: ABC transporter permease [K11961]
  urtD (FIU66_12855): urea ABC transporter ATP-binding protein UrtD [K11962]
  FIU66_05130: ABC transporter ATP-binding protein [K11962]
  urtE (FIU66_12860): urea ABC transporter ATP-binding subunit UrtE [K11963]
  FIU66_05125: ABC transporter ATP-binding protein [K11963]
  FIU66_06425: peptide ABC transporter substrate-binding protein [K15580]
  oppB (FIU66_06420): oligopeptide ABC transporter permease OppB [K15581]
  FIU66_06415: ABC transporter permease subunit [K15582]
  FIU66_06410: ATP-binding cassette domain-containing protein [K15583]
  FIU66_06405: ATP-binding cassette domain-containing protein [K10823]
  FIU66_14170: ABC transporter substrate-binding protein [K12368]
  FIU66_14175: ABC transporter permease subunit [K12369]
  FIU66_14180: ABC transporter permease subunit [K12370]
  FIU66_14185: ABC transporter ATP-binding protein [K12371]
  FIU66_14190: ATP-binding cassette domain-containing protein [K12372]
  FIU66_08285: ABC transporter substrate-binding protein [K13893]
  FIU66_08280: microcin C ABC transporter permease YejB [K13894]
  FIU66_08275: ABC transporter permease [K13895]
  FIU66_08270: ABC transporter ATP-binding protein [K13896]
  FIU66_00190: iron-siderophore ABC transporter substrate-binding protein [K25286]
  FIU66_00185: iron ABC transporter permease [K23186]
  FIU66_00180: iron ABC transporter permease [K23187]
  FIU66_00175: ABC transporter ATP-binding protein [K23188; EC 7.2.2.17, 7.2.2.-]
  FIU66_12205: metal-binding protein ZinT [K09815]
  FIU66_03840: zinc ABC transporter substrate-binding protein [K09815]
  FIU66_03825: hypothetical protein [K09816]
  FIU66_03830: metal ABC transporter ATP-binding protein [K09817; EC 7.2.2.20]
  FIU66_05855: metal ABC transporter substrate-binding protein [K11604]
  FIU66_05845: metal ABC transporter permease [K11605]
  FIU66_05840: metal ABC transporter permease [K11606]
  FIU66_05850: manganese/iron ABC transporter ATP-binding protein [K11607]
  FIU66_12095: BioY family transporter [K03523]
  FIU66_13100: biotin transporter BioY [K03523]
  FIU66_12100: energy-coupling factor transporter transmembrane protein EcfT [K16783]
  FIU66_12105: ABC transporter ATP-binding protein [K16784; EC 7.6.2.-]
  FIU66_08950: capsule biosynthesis protein [K10107]
  FIU66_08955: ATP-binding cassette domain-containing protein [K09689; EC 7.6.2.12]
  FIU66_09110: lipoprotein-releasing ABC transporter permease subunit [K09808]
  FIU66_09105: ABC transporter ATP-binding protein [K09810; EC 7.6.2.-]
  FIU66_04345: transcriptional regulator [K02195]
  ccmB (FIU66_04340): heme exporter protein CcmB [K02194]
  ccmA (FIU66_04335): heme ABC exporter ATP-binding protein CcmA [K02193; EC 7.6.2.5]
  lptF (FIU66_12885): LPS export ABC transporter permease LptF [K07091]
  lptG (FIU66_12890): LPS export ABC transporter permease LptG [K11720]
  lptB (FIU66_11960): LPS export ABC transporter ATP-binding protein [K06861; EC 7.5.2.5]
  FIU66_02545: cell division protein FtsX [K09811]
  FIU66_02540: ATP-binding cassette domain-containing protein [K09812]
  FIU66_02795: ABC transporter ATP-binding protein [K11085; EC 7.5.2.6]
  FIU66_11055: ABC transporter ATP-binding protein [K18893]
  FIU66_02450: type I secretion system permease/ATPase [K12536]
  macB (FIU66_09200): MacB family efflux pump subunit [K05685; EC 7.6.2.-]
